One subsystem of AGORA2 Cutibacterium acnes HL096PA1, a genome-scale metabolic model of Cutibacterium acnes HL096PA1, version 2.01: 16 reactions and 18 genes.

reaction | equation | compartment | EC | gene rule | PMID
ATP:2-deoxy-5-hydroxymethylcytidine-5-diphosphate phosphotransferase | 2-Deoxy-5-hydroxymethylcytidine-5-diphosphate + ATP <-> 2-Deoxy-5-hydroxymethylcytidine-5-triphosphate + ADP | cytosol | - | WP_002515614.1 | -
dCMP deaminase irreversible | dCMP + H2O + H+ -> dUMP + Ammonium | cytosol | - | PAGK_RS09735 | -
5-Nucleotidase (dUMP) | dUMP + H2O -> Deoxyuridine + phosphate | cytosol | 3.1.3.5, 3.1.3.89 | PAGK_RS10400 or PAGK_RS10390 or PAGK_RS10395 | -
dCTP aminohydrolase (dUMP-forming) | dCTP + 2 H2O -> dUMP + Ammonium + Diphosphate | cytosol | - | PAGK_RS08655 or WP_002514731.1 | -
NAD dependent dihydoorotic acid dehydrogenase | (S)-dihydroorotate + NAD+ -> H+ + NADH + Orotate | cytosol | - | 1134454.3.1261_11.peg or 1134454.3.1262_10.peg | -
DUTP Diphosphatase | dUTP + H2O -> dUMP + H+ + Diphosphate | cytosol | 3.6.1.-, 3.6.1.23, 3.6.1.9 | (PAGK_RS05775 or WP_002517815.1) or (PAGK_RS11105 or WP_002516473.1) | -
5-Nucleotidase (dCMP) | dCMP + H2O -> Deoxycytidine + phosphate | cytosol | 3.1.3.5, 3.1.3.89 | PAGK_RS10400 or PAGK_RS10390 or PAGK_RS10395 | -
Deoxycytidine Deaminase | Deoxycytidine + H2O + H+ -> Deoxyuridine + Ammonium | cytosol | 3.5.4.5 | (PAGK_RS08655 or WP_002514731.1) or PAGK_RS08720 | -
5-Nucleotidase (CMP) | CMP + H2O -> Cytidine + phosphate | cytosol | 3.1.3.5, 3.1.3.91 | PAGK_RS10390 or PAGK_RS10400 or PAGK_RS10395 | -
Cytidine Deaminase | Cytidine + H2O + H+ -> Ammonium + Uridine | cytosol | 3.5.4.5 | (PAGK_RS08655 or WP_002514731.1) or PAGK_RS08720 | -
5-Nucleotidase (dTMP) | dTMP + H2O -> phosphate + Thymidine | cytosol | 3.1.3.35, 3.1.3.5, 3.1.3.89 | PAGK_RS10395 or PAGK_RS10400 or PAGK_RS10390 | -
Thymidine Phosphorylase | phosphate + Thymidine <-> 2-Deoxy-D-ribose 1-phosphate + Thymine | cytosol | 2.4.2.2, 2.4.2.4 | WP_002516498.1 or PAGK_RS04285 | -
5, 6-Dihydrothymine:NAD+ Oxidoreductase | H+ + NADH + Thymine -> 5,6-dihydrothymine + NAD+ | cytosol | 1.3.1.1 | WP_002551104.1 | -
P1,P4-Bis(5-nucleosyl)-tetraphosphate nucleotidohydrolase | H2O + P1,P4-Bis(5-uridyl) tetraphosphate; UppppU <-> 2 H+ + UMP + UTP | cytosol | 3.6.1.17 | PAGK_RS04245 | -
5-Nucleotidase (UMP) | H2O + UMP -> phosphate + Uridine | cytosol | 3.1.3.5 | PAGK_RS10400 or PAGK_RS10390 or PAGK_RS10395 | -
5, 6-Dihydrouracil:NAD+ Oxidoreductase | 5,6-dihydrouracil + NAD+ -> H+ + NADH + uracil | cytosol | 1.3.1.1 | WP_002551104.1 | -

Subsystem: Pyrimidine catabolism